Fructose and mannose metabolism in Veillonella parvula
Subsystem of 29466.62 (emmamglass/Bacterial_Pathogens_GENRE_Database), a genome-scale metabolic model of Veillonella parvula. It holds 6 reactions and 8 genes.
The model file names no subsystems; reactions are grouped by the subsystem or pathway that their identifiers have in BiGG, VMH, KEGG or MetaCyc, so a group may be only a fragment of its pathway.
Gene identifiers with a prefix, such as marf:CJ739_2575, appear to be sequence matches in KEGG and can belong to other species.

- Levan + H2O ⇌ D-Fructose in the cytosol. beta-D-Fructan fructohydrolase (EC 3.2.1.80), encoded by marf:CJ739_2575.
- D-Fructose + Protein N-pros-phosphohistidine ⇌ D-fructose-1-phosphate + Protein histidine in the cytosol. Protein-N(pai)-phosphohistidine:sugar N(pai)-phosphotransferase (EC 2.7.1.69), encoded by vpr:Vpar_1578.
- D-fructose-1-phosphate ⇌ Glycerone-phosphate + D-Glyceraldehyde in the cytosol. D-Fructose 1-phosphate D-glyceraldehyde-3-phosphate-lyase (EC 4.1.2.13), encoded by vpr:Vpar_1150.
- ATP + D-fructose-1-phosphate ⇌ ADP + H+ + D-fructose-1,6-bisphosphate in the cytosol. Fructose-1-Phosphate Kinase (EC 2.7.1.56), encoded by vpr:Vpar_1577.
- D-Mannitol + Protein N-pros-phosphohistidine ⇌ 1-O-phosphonato-D-mannitol + Protein histidine in the cytosol. Protein-N(pai)-phosphohistidine:sugar N(pai)-phosphotransferase (EC 2.7.1.69), encoded by dat:HRM2_08670.
- D-Allose 6-phosphate ⇌ Allulose 6-phosphate in the cytosol. D-Allose-6-Phosphate Aldose-Ketose-Isomerase (EC 5.3.1.-), encoded by tte:TTE0146 or vpr:Vpar_1094 or pcay:FRD00_24375.

Genes: vpr:Vpar_1578, vpr:Vpar_1150, marf:CJ739_2575, dat:HRM2_08670, tte:TTE0146, vpr:Vpar_1094, pcay:FRD00_24375, vpr:Vpar_1577